AGORA2 Enterococcus faecium UAA407: Transport, extracellular (part 2 of 2)
Organism: Enterococcus faecium UAA407
157 reactions and 182 genes.

77. Glycyl-L-proline transport via ABC system (GLYPROabc)
   ATP [cytosol] + Glycylproline [extracellular space] + Water [cytosol] → ADP [cytosol] + Glycylproline [cytosol] + proton [cytosol] + hydrogenphosphate [cytosol]
   Genes: (UIS_RS04350 or UIS_RS05810) or (UIS_RS04360 or UIS_RS05800) or (UIS_RS05805 or UIS_RS04345) or (UIS_RS04365 or UIS_RS05785 or UIS_RS17635)
   MetaNetX MNXR27780

78. Glycyl-L-tyrosine transport via ABC system (GLYTYRabc)
   ATP [cytosol] + Glycyl-L-tyrosine [extracellular space] + Water [cytosol] → ADP [cytosol] + Glycyl-L-tyrosine [cytosol] + proton [cytosol] + hydrogenphosphate [cytosol]
   Genes: (UIS_RS05810 or UIS_RS04350) or (UIS_RS04360 or UIS_RS05800) or (UIS_RS04345 or UIS_RS05805) or (UIS_RS17635 or UIS_RS05785 or UIS_RS04365)
   MetaNetX MNXR29611

79. Glycine Reversible Transport via Proton Symport (GLYt2r)
   Glycine [extracellular space] + proton [extracellular space] ⇌ Glycine [cytosol] + proton [cytosol]
   Genes: 1158636.3.171_7.peg or 1158636.3.523_7.peg or 1158636.3.752_7.peg
   MetaNetX MNXR100368

80. H2O Transport via Diffusion (H2Ot)
   Water [extracellular space] ⇌ Water [cytosol]
   MetaNetX MNXR98641

81. Heme transport via ABC system (HEMEti), EC 3.6.3.41
   ATP [cytosol] + Water [cytosol] + Protoheme [extracellular space] → ADP [cytosol] + proton [cytosol] + Protoheme [cytosol] + hydrogenphosphate [cytosol]
   MetaNetX MNXR76153

82. Mercury (Hg+2) ABC transporter (HG2abc)
   ATP [cytosol] + Water [cytosol] + Hg2+ [cytosol] → ADP [cytosol] + proton [cytosol] + Hg2+ [extracellular space] + hydrogenphosphate [cytosol]
   Genes: UIS_RS13095 or UIS_RS10575 or UIS_RS10605 or UIS_RS10610 or UIS_RS16060
   MetaNetX MNXR2956

83. Transport of L-Histidine by Y+ Transporter (HISCAT1)
   L-histidine [cytosol] ⇌ L-histidine [extracellular space]
   Genes: 1158636.3.1215_16.peg

84. Hydroxymethylpyrimidine transport via ABC (HMPyrABC)
   4-Amino-5-hydroxymethyl-2-methylpyrimidine [extracellular space] + ATP [cytosol] + Water [cytosol] → 4-Amino-5-hydroxymethyl-2-methylpyrimidine [cytosol] + ADP [cytosol] + proton [cytosol] + hydrogenphosphate [cytosol]
   Genes: 1158636.3.2000.peg

85. Hypoxanthine Transport (HYXNt)
   Hypoxanthine [extracellular space] ⇌ Hypoxanthine [cytosol]
   Genes: UIS_RS08015 or UIS_RS13125
   MetaNetX MNXR100749

86. L-isoleucine reversible transport via proton symport (ILEt2r)
   proton [extracellular space] + L-isoleucine [extracellular space] ⇌ proton [cytosol] + L-isoleucine [cytosol]
   Genes: UIS_RS10400 or UIS_RS04585
   MetaNetX MNXR3095

87. Transport of L-Isoleucine  via Sodium Symport (ILEt4)
   L-isoleucine [extracellular space] + Sodium [extracellular space] → L-isoleucine [cytosol] + Sodium [cytosol]
   Genes: 1158636.3.169_27.peg
   MetaNetX MNXR100823

88. Lactulose transport via proton symport (LACTLt)
   proton [extracellular space] + Lactulose [extracellular space] ⇌ proton [cytosol] + Lactulose [cytosol]

89. Lactose transport via PEP:Pyr PTS (LACpts), EC 2.8.3.1
   Lactose [extracellular space] + Phosphoenolpyruvate [cytosol] → Lactose 6-phosphate [cytosol] + Pyruvate [cytosol]
   Genes: (UIS_RS17775 or UIS_RS04000) or (UIS_RS17780 or UIS_RS03995) or (UIS_RS17775 or UIS_RS04000)
   MetaNetX MNXR3198

90. L-leucine reversible transport via proton symport (LEUt2r)
   proton [extracellular space] + L-leucine [extracellular space] ⇌ proton [cytosol] + L-leucine [cytosol]
   Genes: UIS_RS04585 or UIS_RS10400
   MetaNetX MNXR3223

91. Transport of L-Leucine via Sodium Symport (LEUt4)
   L-leucine [extracellular space] + Sodium [extracellular space] → L-leucine [cytosol] + Sodium [cytosol]
   Genes: 1158636.3.169_27.peg
   MetaNetX MNXR101056

92. L-lysine reversible transport via proton symport (LYSt2r)
   proton [extracellular space] + L-lysine [extracellular space] ⇌ proton [cytosol] + L-lysine [cytosol]
   Genes: 1158636.3.172_25.peg or 1158636.3.173_23_24.peg or 1158636.3.173_23_24.peg
   MetaNetX MNXR3355

93. L-Lactate Reversible Transport via Proton Symport (L_LACt2r)
   proton [extracellular space] + L-lactate [extracellular space] ⇌ proton [cytosol] + L-lactate [cytosol]
   MetaNetX MNXR101277

94. maltohexaose transport via ABC system (MALTHXabc)
   ATP [cytosol] + Water [cytosol] + Maltohexaose [extracellular space] → ADP [cytosol] + proton [cytosol] + Maltohexaose [cytosol] + hydrogenphosphate [cytosol]
   Genes: (UIS_RS18870 or UIS_RS15230 or UIS_RS18875) or (UIS_RS15235 or UIS_RS05395) or UIS_RS15225
   MetaNetX MNXR55687

95. Maltotriose transport via ABC system (MALTTRabc), EC 3.6.3
   ATP [cytosol] + Water [cytosol] + maltotriose [extracellular space] → ADP [cytosol] + proton [cytosol] + maltotriose [cytosol] + hydrogenphosphate [cytosol]
   Genes: (UIS_RS18870 or UIS_RS18875 or UIS_RS15230) and unknown gene and (UIS_RS15235 or UIS_RS05395) and UIS_RS15225
   MetaNetX MNXR55689

96. maltose transport via ABC system (MALTabc), EC 3.6.3.19
   ATP [cytosol] + Water [cytosol] + Maltose [extracellular space] → ADP [cytosol] + proton [cytosol] + Maltose [cytosol] + hydrogenphosphate [cytosol]
   Genes: (UIS_RS11085 and UIS_RS11095 and UIS_RS11090) or UIS_RS05865 or (UIS_RS15225 and (UIS_RS05395 or UIS_RS15235) and (UIS_RS15230 or UIS_RS18875 or UIS_RS18870))
   MetaNetX MNXR3403

97. maltose transport via PEP:Pyr PTS (MALTpts)
   Maltose [extracellular space] + Phosphoenolpyruvate [cytosol] → Maltose 6-phosphate [cytosol] + Pyruvate [cytosol]
   Genes: UIS_RS08220 and UIS_RS12955 and UIS_RS08220 and unknown gene
   MetaNetX MNXR3404

98. mannotriose transport via ABC transporter (MANTRabc)
   ATP [cytosol] + Water [cytosol] + mannotriose (beta-1,4) [extracellular space] → ADP [cytosol] + proton [cytosol] + mannotriose (beta-1,4) [cytosol] + hydrogenphosphate [cytosol]

99. mannose transport via ABC transporter (MANabc)
   ATP [cytosol] + Water [cytosol] + D-Mannose [extracellular space] → ADP [cytosol] + proton [cytosol] + D-Mannose [cytosol] + hydrogenphosphate [cytosol]

100. D-mannose transport via PEP:Pyr PTS (MANpts)
   D-Mannose [extracellular space] + Phosphoenolpyruvate [cytosol] → D-Mannose 6-phosphate [cytosol] + Pyruvate [cytosol]
   Genes: (UIS_RS07075 or UIS_RS12430 or UIS_RS07040 or UIS_RS05915) or (UIS_RS12955 and (UIS_RS12415 or UIS_RS12420 or UIS_RS07050 or UIS_RS05905) and (UIS_RS05910 or UIS_RS12425 or UIS_RS07045) and (UIS_RS07055 or UIS_RS12420 or UIS_RS07070 or UIS_RS05900) and unknown gene)
   MetaNetX MNXR3429

101. L-methionyl-L-alanine transport via ABC system (METALAabc)
   ATP [cytosol] + Water [cytosol] + L-methionyl-L-alanine [extracellular space] → ADP [cytosol] + proton [cytosol] + L-methionyl-L-alanine [cytosol] + hydrogenphosphate [cytosol]
   Genes: (UIS_RS05810 or UIS_RS04350) or (UIS_RS05800 or UIS_RS04360) or (UIS_RS05805 or UIS_RS04345) or (UIS_RS04365 or UIS_RS05785 or UIS_RS17635)
   MetaNetX MNXR79907

102. D-methionine transport via ABC system (METDabc)
   ATP [cytosol] + Water [cytosol] + D-Methionine [extracellular space] → ADP [cytosol] + proton [cytosol] + D-Methionine [cytosol] + hydrogenphosphate [cytosol]
   Genes: unknown gene and (UIS_RS09365 or UIS_RS09075) and (UIS_RS09070 or UIS_RS09360)
   MetaNetX MNXR3489

103. L-methionine S-oxide transport via ABC system (METSOX1abc)
   ATP [cytosol] + Water [cytosol] + L-Methionine Sulfoxide [extracellular space] → ADP [cytosol] + proton [cytosol] + L-Methionine Sulfoxide [cytosol] + hydrogenphosphate [cytosol]
   Genes: unknown gene and (UIS_RS09070 or UIS_RS09360) and (UIS_RS09075 or UIS_RS09365)
   MetaNetX MNXR3496

104. L-methionine R-oxide transport via ABC system (METSOX2abc)
   ATP [cytosol] + Water [cytosol] + L-methionine-R-sulfoxide [extracellular space] → ADP [cytosol] + proton [cytosol] + L-methionine-R-sulfoxide [cytosol] + hydrogenphosphate [cytosol]
   Genes: unknown gene and (UIS_RS09075 or UIS_RS09365) and (UIS_RS09070 or UIS_RS09360)
   MetaNetX MNXR27805

105. L-methionine transport via ABC system (METabc)
   ATP [cytosol] + Water [cytosol] + L-methionine [extracellular space] → ADP [cytosol] + proton [cytosol] + L-methionine [cytosol] + hydrogenphosphate [cytosol]
   Genes: 1158636.3.2809_23.peg or 1158636.3.678_23.peg or 1158636.3.679_24.peg or 1158636.3.680_25.peg or 1158636.3.743_23.peg or 1158636.3.744_24.peg or 1158636.3.745_25.peg
   MetaNetX MNXR3503

106. Menaquinone Secretion/ Uptake (Menaquinone 8) (MK8t)
   Menaquinone 8 [cytosol] ⇌ Menaquinone 8 [extracellular space]

107. mannitol transport via PEP:Pyr PTS (MNLpts)
   D-Mannitol [extracellular space] + Phosphoenolpyruvate [cytosol] → D-Mannitol 1-phosphate [cytosol] + Pyruvate [cytosol]
   Genes: (UIS_RS05515 or UIS_RS05540) and (UIS_RS05545 or UIS_RS07955 or UIS_RS05525) and (UIS_RS05540 or UIS_RS05515) and UIS_RS12955 and unknown gene
   MetaNetX MNXR38088

108. manganese transport via ABC system (MNabc), EC 3.6.3.35
   ATP [cytosol] + Water [cytosol] + Mn2+ [extracellular space] → ADP [cytosol] + proton [cytosol] + Mn2+ [cytosol] + hydrogenphosphate [cytosol]
   Genes: UIS_RS11660 and unknown gene and UIS_RS11670 and UIS_RS11665
   MetaNetX MNXR19986

109. manganese transport in via proton symport (MNt2)
   proton [extracellular space] + Mn2+ [extracellular space] → proton [cytosol] + Mn2+ [cytosol]
   Genes: UIS_RS10320
   MetaNetX MNXR69476

110. Menaquinone 7 secretion (MQN7te)
   Menaquinone 7 [cytosol] → Menaquinone 7 [extracellular space]

111. Nicotinic acid transport in via ABC transporter (NACabc)
   ATP [cytosol] + Water [cytosol] + Nicotinate [extracellular space] → ADP [cytosol] + proton [cytosol] + Nicotinate [cytosol] + hydrogenphosphate [cytosol]
   Genes: 1158636.3.437.peg

112. Sodium Proton Antiporter (H:Na Is 1:1) (NAt3_1)
   proton [extracellular space] + Sodium [cytosol] ⇌ proton [cytosol] + Sodium [extracellular space]
   Genes: (UIS_RS15145 or UIS_RS16735) or (unknown gene and (UIS_RS16735 or UIS_RS15145))
   MetaNetX MNXR101803

113. Transport of Ammonium ion (NH4tb), EC 3.2.1.18
   Ammonium [extracellular space] ⇌ Ammonium [cytosol]
   MetaNetX MNXR82602

114. O2 transport in via diffusion (O2t5i)
   O2 [extracellular space] → O2 [cytosol]

115. Lead (Pb+2) ABC transporter (PBt)
   ATP [cytosol] + Water [cytosol] + Lead [cytosol] → ADP [cytosol] + proton [cytosol] + Lead [extracellular space] + hydrogenphosphate [cytosol]
   Genes: UIS_RS10610 or UIS_RS16060 or UIS_RS10575 or UIS_RS13095 or UIS_RS10605
   MetaNetX MNXR94339

116. phosphate transport via ABC system (PIabc), EC 3.6.3.27
   ATP [cytosol] + Water [cytosol] + hydrogenphosphate [extracellular space] → ADP [cytosol] + proton [cytosol] + 2 hydrogenphosphate [cytosol]
   Genes: UIS_RS10220 and UIS_RS10215 and (UIS_RS10225 or UIS_RS10230) and (UIS_RS10210 or UIS_RS13210)
   MetaNetX MNXR4293

117. Pantothenate transport via ECF transporter (PNTOabc)
   ATP [cytosol] + Water [cytosol] + (R)-Pantothenate [extracellular space] → ADP [cytosol] + proton [cytosol] + hydrogenphosphate [cytosol] + (R)-Pantothenate [cytosol]
   Genes: 1158636.3.2057.peg or 1158636.3.798.peg

118. L-proline transport via ABC system (PROabc)
   ATP [cytosol] + Water [cytosol] + L-proline [extracellular space] → ADP [cytosol] + proton [cytosol] + hydrogenphosphate [cytosol] + L-proline [cytosol]
   Genes: UIS_RS16530 or UIS_RS16535
   MetaNetX MNXR4453

119. Putrescine-ABC transport (PTRCabc), EC 3.6.3.31
   ATP [cytosol] + Water [cytosol] + Putrescine [extracellular space] → ADP [cytosol] + proton [cytosol] + hydrogenphosphate [cytosol] + Putrescine [cytosol]
   Genes: unknown genes and UIS_RS09625 and UIS_RS09640 and unknown gene and UIS_RS09635 and UIS_RS09630
   MetaNetX MNXR29076

120. Ubiquinone-8 uptake via ABC transporter (Q8abc)
   ATP [cytosol] + Water [cytosol] + Ubiquinone-8 [extracellular space] → ADP [cytosol] + proton [cytosol] + hydrogenphosphate [cytosol] + Ubiquinone-8 [cytosol]

121. riboflavin transport in via proton symport reversible (RIBFLVt2r)
   proton [extracellular space] + Riboflavin [extracellular space] ⇌ proton [cytosol] + Riboflavin [cytosol]
   Genes: UIS_RS16835
   MetaNetX MNXR4624

122. Riboflavin Transport (ATP Dependent) (RIBFLVt3)
   ATP [cytosol] + Water [cytosol] + Riboflavin [extracellular space] → ADP [cytosol] + proton [cytosol] + hydrogenphosphate [cytosol] + Riboflavin [cytosol]
   Genes: 1158636.3.2305.peg
   MetaNetX MNXR104031

123. salicin transport via PEP:Pyr PTS (SALCpts)
   Phosphoenolpyruvate [cytosol] + Salicin [extracellular space] → Pyruvate [cytosol] + Salicin 6-phosphate [cytosol]
   Genes: unknown gene and (UIS_RS11965 or UIS_RS08035 or UIS_RS09270 or UIS_RS10345) and (UIS_RS11965 or UIS_RS08035 or UIS_RS09270 or UIS_RS10345) and (UIS_RS11965 or UIS_RS10345 or UIS_RS09270 or UIS_RS08035) and UIS_RS12955
   MetaNetX MNXR55898

124. D sorbitol transport via PEPPyr PTS (SBTpts)
   Phosphoenolpyruvate [cytosol] + D-glucitol [extracellular space] → Pyruvate [cytosol] + D-Sorbitol 6-phosphate [cytosol]
   Genes: unknown gene and (UIS_RS05465 or UIS_RS14865) and UIS_RS14855 and UIS_RS14860 and UIS_RS12955
   MetaNetX MNXR4785

125. L-serine reversible transport via proton symport (SERt2r)
   proton [extracellular space] + L-serine [extracellular space] ⇌ proton [cytosol] + L-serine [cytosol]
   Genes: UIS_RS04595 or UIS_RS07940
   MetaNetX MNXR104352

126. Siroheme transport via ABC system (SHEMEabc)
   ATP [cytosol] + Water [cytosol] + Siroheme [extracellular space] → ADP [cytosol] + proton [cytosol] + hydrogenphosphate [cytosol] + Siroheme [cytosol]

127. sulfate transport in via proton symport (SO4t2)
   proton [extracellular space] + sulfate [extracellular space] ⇌ proton [cytosol] + sulfate [cytosol]
   Genes: UIS_RS12385
   MetaNetX MNXR4870

128. spermidine transport via ABC system (SPMDabc), EC 3.6.3.31
   ATP [cytosol] + Water [cytosol] + Spermidine [extracellular space] → ADP [cytosol] + proton [cytosol] + hydrogenphosphate [cytosol] + Spermidine [cytosol]
   Genes: unknown genes and UIS_RS09625 and unknown gene and UIS_RS09640 and UIS_RS09635 and UIS_RS09630
   MetaNetX MNXR29075

129. succinate transport via proton symport (SUCCt2r)
   proton [extracellular space] + Succinate [extracellular space] ⇌ proton [cytosol] + Succinate [cytosol]
   MetaNetX MNXR4949

130. sucrose transport via PEP:Pyr PTS (SUCpts), EC 2.7.1.69
   Phosphoenolpyruvate [cytosol] + Sucrose [extracellular space] → Pyruvate [cytosol] + Sucrose 6-phosphate [cytosol]
   Genes: UIS_RS12955 and UIS_RS09425 and UIS_RS09425 and unknown gene
   MetaNetX MNXR4963

131. thiamine transport via ABC system (THMabc)
   ATP [cytosol] + Water [cytosol] + Thiamin [extracellular space] → ADP [cytosol] + proton [cytosol] + hydrogenphosphate [cytosol] + Thiamin [cytosol]
   Genes: 1158636.3.2237_25.peg or 1158636.3.2238_23.peg or 1158636.3.2239_24.peg
   MetaNetX MNXR5051

132. L-threonine reversible transport via proton symport (THRt2r)
   proton [extracellular space] + L-threonine [extracellular space] ⇌ proton [cytosol] + L-threonine [cytosol]
   MetaNetX MNXR5067

133. trehalose transport via PEP:Pyr PTS (TREpts), EC 2.7.1.69
   Phosphoenolpyruvate [cytosol] + Trehalose [extracellular space] → Pyruvate [cytosol] + alpha,alpha-Trehalose 6-phosphate [cytosol]
   Genes: UIS_RS12955 and UIS_RS04545 and UIS_RS04545 and unknown gene
   MetaNetX MNXR5126

134. L-tryptophan reversible transport via proton symport (TRPt2r)
   proton [extracellular space] + L-tryptophan [extracellular space] ⇌ proton [cytosol] + L-tryptophan [cytosol]
   MetaNetX MNXR5145

135. Tyramine transport in via proton symport reversible (TYMt2r)
   proton [extracellular space] + Tyramine [extracellular space] ⇌ proton [cytosol] + Tyramine [cytosol]

136. L-tyrosine reversible transport via proton symport (TYRt2r)
   proton [extracellular space] + L-tyrosine [extracellular space] ⇌ proton [cytosol] + L-tyrosine [cytosol]
   Genes: 1158636.3.522.peg or 1158636.3.575.peg
   MetaNetX MNXR5180

137. uracil transport in via proton symport (URAt2)
   proton [extracellular space] + uracil [extracellular space] → proton [cytosol] + uracil [cytosol]
   Genes: UIS_RS15590

138. L-valine reversible transport via proton symport (VALt2r)
   proton [extracellular space] + L-valine [extracellular space] ⇌ proton [cytosol] + L-valine [cytosol]
   Genes: UIS_RS10400 or UIS_RS04585
   MetaNetX MNXR5323

139. L-Valine Transport in via Sodium Symport (VALt4)
   Sodium [extracellular space] + L-valine [extracellular space] → Sodium [cytosol] + L-valine [cytosol]
   Genes: 1158636.3.169_27.peg
   MetaNetX MNXR105189

140. xanthine transport in via proton symport (XANt2)
   proton [extracellular space] + Xanthine [extracellular space] → proton [cytosol] + Xanthine [cytosol]
   Genes: 1158636.3.2195.peg

141. D-Xylose Reversible Transport (XYLt)
   aldehydo-D-xylose [extracellular space] ⇌ aldehydo-D-xylose [cytosol]
   Genes: UIS_RS05420
   MetaNetX MNXR105270

142. Major Facilitator(MFS) TCDB:2.A.1.14.6 (r2137)
   Chloride [extracellular space] ⇌ Chloride [cytosol]
   Genes: UIS_RS10505
   MetaNetX MNXR1218

143. 7-Aminoclonazepam transport, reversible, hypothetical reaction (t7ACZP)
   7-Aminoclonazepam [extracellular space] ⇌ 7-Aminoclonazepam [cytosol]

144. 7-Amino Nitrozepam transport, reversible, hypothetical reaction (tANZP)
   7-Amino Nitrozepam [extracellular space] ⇌ 7-Amino Nitrozepam [cytosol]

145. Chloramphenicol transport, reversible, hypothetical reaction (tCAP)
   Chloramphenicol [extracellular space] ⇌ Chloramphenicol [cytosol]

146. Clonazepam transport, reversible, hypothetical reaction (tCZP)
   Clonazepam [extracellular space] ⇌ Clonazepam [cytosol]

147. Transport of 1,4-Dihydroxy-2-naphthoate, hypothetical reaction (tDHNA)
   1,4-Dihydroxy-2-naphthoate [extracellular space] ⇌ 1,4-Dihydroxy-2-naphthoate [cytosol]

148. Nitrosochloramphenicol transport, reversible, hypothetical reaction (tNCAP)
   Nitrosochloramphenicol [extracellular space] ⇌ Nitrosochloramphenicol [cytosol]

149. Nitrazepam transport, reversible, hypothetical reaction (tNZP)
   Nitrazepam, Benzalin, Neozepam [extracellular space] ⇌ Nitrazepam, Benzalin, Neozepam [cytosol]

150. Copper transport via ABC system (Cuabc), EC 3.6.3.4
   ATP [cytosol] + Cu2+ [extracellular space] + Water [cytosol] → ADP [cytosol] + Cu2+ [cytosol] + proton [cytosol] + hydrogenphosphate [cytosol]
   Genes: UIS_RS10610 or UIS_RS16060 or UIS_RS10605 or UIS_RS13095 or UIS_RS10575
   MetaNetX MNXR19990

151. Copper export via ATPase (Cut1), EC 3.6.3, 3.6.3.4
   ATP [cytosol] + Cu2+ [cytosol] + Water [cytosol] → ADP [cytosol] + Cu2+ [extracellular space] + proton [cytosol] + hydrogenphosphate [cytosol]
   Genes: UIS_RS10610 or UIS_RS16060 or UIS_RS13095 or UIS_RS10575 or UIS_RS10605
   MetaNetX MNXR19990

152. Folate Transport by ABCa11 (FOLABCCte)
   ATP [cytosol] + Folate [cytosol] + Water [cytosol] → ADP [cytosol] + Folate [extracellular space] + proton [cytosol] + hydrogenphosphate [cytosol]
   Genes: 1158636.3.100_27.peg or 1158636.3.101_26.peg or 1158636.3.2272_25.peg or 1158636.3.440_25.peg or 1158636.3.99_27.peg

153. Folate Transport via Proton Symport (FOLt)
   Folate [extracellular space] + proton [extracellular space] ⇌ Folate [cytosol] + proton [cytosol]
   MetaNetX MNXR99612

154. magnesium transport via ABC system (MG2abc), EC 3.6.3.2
   ATP [cytosol] + Water [cytosol] + magnesium [extracellular space] → ADP [cytosol] + proton [cytosol] + magnesium [cytosol] + hydrogenphosphate [cytosol]
   MetaNetX MNXR3513

155. magnesium transport in/out via permease (no H+) (MGt5)
   magnesium [cytosol] ⇌ magnesium [extracellular space]
   Genes: UIS_RS12500
   MetaNetX MNXR3516

156. D-ribose transport out via ABC system (RIBABCte)
   ATP [cytosol] + Water [cytosol] + D-ribose [cytosol] → ADP [cytosol] + proton [cytosol] + hydrogenphosphate [cytosol] + D-ribose [extracellular space]
   Genes: unknown genes and UIS_RS08380
   MetaNetX MNXR69860

157. D-ribose transport via ABC system (RIBabc), EC 3.6.3.17
   ATP [cytosol] + Water [cytosol] + D-ribose [extracellular space] → ADP [cytosol] + proton [cytosol] + hydrogenphosphate [cytosol] + D-ribose [cytosol]
   Genes: unknown genes and UIS_RS08380 and unknown gene
   MetaNetX MNXR69860